KBase model GCF_000439435.1: Starch and sucrose metabolism
Organism: Spiroplasma taiwanense CT-1
5 reactions and 3 genes.
The model file names no subsystems; reactions are grouped by the subsystem or pathway that their identifiers have in BiGG, VMH, KEGG or MetaCyc, so a group may be only a fragment of its pathway.

1. alpha,alpha-Trehalose:orthophosphate beta-D-glucosyltransferase, EC 2.4.1.64
   Phosphate + TRHL ⇌ D-Glucose + beta-D-Glucose 1-phosphate  (cytosol)
   Genes: STAIW_RS05690

2. Maltose:phosphate 1-beta-D-glucosyltransferase, EC 2.4.1.8
   Phosphate + Maltose ⇌ D-Glucose + beta-D-Glucose 1-phosphate  (cytosol)
   Genes: STAIW_RS05690

3. alpha,alpha-Trehalose-6-phosphate phosphoglucohydrolase, EC 3.2.1.122, 3.2.1.93
   D-Glucose + D-glucose-6-phosphate → H2O + Trehalose 6-phosphate  (cytosol)

4. cellobiose glucohydrolase, EC 3.2.1.21
   H2O + CELB → 2 beta-D-Glucose  (cytosol)
   Genes: STAIW_RS03045 and STAIW_RS02280

5. cellobiose glucohydrolase, EC 3.2.1.21, 3.2.1.74
   H2O + CELB → 2 D-Glucose  (cytosol)
   Genes: STAIW_RS03045 and STAIW_RS02280

Genes: STAIW_RS05690, STAIW_RS03045, STAIW_RS02280